One subsystem of Lactococcus_lactis_subsp._cremoris_MG1363_GCF_000009425.1 (wupeng1998/PEAR), a genome-scale metabolic model of Lactococcus cremoris subsp. cremoris MG1363: 7 reactions and 9 genes.
The model file names no subsystems; reactions are grouped by the subsystem or pathway that their identifiers have in BiGG, VMH, KEGG or MetaCyc, so a group may be only a fragment of its pathway.

- AMP + Inorganic triphosphate <=> ADP + Diphosphate in the cytosol. Adenylate kinase (Inorganic triphosphate) (EC 2.7.4.3), encoded by WP_011677149.1.
- 2 ATP => Cyclic diadenosine monophosphate + 2 Diphosphate in the cytosol. Diadenylate cyclase, encoded by WP_011834490.1.
- 5-Methylcytosine + H2O + H+ => Ammonium + Thymine in the cytosol. 5-Methylcytosine aminohydrolase (EC 3.5.4.1), encoded by WP_011835612.1.
- ATP + Ammonium + UTP => ADP + CTP + 2 H+ + Phosphate in the cytosol. CTP synthase  NH3 (EC 6.3.4.2), encoded by WP_011834508.1.
- CMP + H2O + H+ => Ammonium + UMP in the cytosol. CMP deaminase (EC 3.5.4.12), encoded by WP_011676252.1.
- (S)-Dihydroorotate + NAD+ => H+ + NADH + Orotate in the cytosol. Dihydoorotic acid dehydrogenase NAD, encoded by WP_011835013.1 and WP_011835014.1.
- 5-amino-1-(5-phospho-D-ribosyl)imidazole + ATP + Bicarbonate => 5-amino-1-(5-phospho-D-ribosyl)imidazole-4-carboxylate + ADP + H+ + Phosphate in the cytosol. NCAIR synthetase and NCAIR mutase, encoded by WP_011676459.1 and WP_011834931.1.

Subsystem: Nucleotide Metabolism